One subsystem of GCF_001424045 (apachecolab/GEM-Generation-Pipeline), a genome-scale metabolic model of an organism or community that the file does not name: 73 reactions and 4 genes.
The model file names no subsystems; reactions are grouped by the subsystem or pathway that their identifiers have in BiGG, VMH, KEGG or MetaCyc, so a group may be only a fragment of its pathway.

- (R)-3-Hydroxyoctanoyl-[acyl-carrier protein] + CoA <-> Acyl carrier protein + (R)-Hydroxyoctanoyl-CoA in the cytosol. 3 Hydroxyacyl ACPCoA Transacylase, no gene assigned.
- (R)-Hydroxyoctanoyl-CoA <-> H2O + Trans-Oct-2-enoyl-CoA in the cytosol. 3 hydroxyacyl Coa dehydratase   3R  3 hydroxyoctanoyl CoA, encoded by WP_062596015.1.
- (R)-Hydroxyoctanoyl-CoA + H2O -> 3 hydroxyoctanoic acid + CoA + H+ in the cytosol. R hydroxy acyl CoA thioesterase  C80, encoded by WP_062596294.1.
- 3 hydroxyoctanoic acid + ATP + CoA -> (R)-Hydroxyoctanoyl-CoA + AMP + Diphosphate in the cytosol. R 3 Hydroxyacid Acyl CoA Synthetase  C80, encoded by WP_062595208.1 or WP_062596802.1.
- ATP + (R)-3-Hydroxybutanoate + CoA -> (R)-3-Hydroxybutyryl-CoA + AMP + Diphosphate in the cytosol. R 3 Hydroxyacid Acyl CoA Synthetase  C40, encoded by WP_062595208.1 or WP_062596802.1.
- 3 Oxophenylpentanoyl CoA + H+ + NADPH <-> 3 Hydroxyphenylpentanoyl CoA + NADP+ in the cytosol. R  Hydroxyacyl CoANADP oxidoreductase, no gene assigned.
- 3 Hydroxyphenylpentanoyl CoA <-> H2O + Phenyl pent 2 enoyl CoA in the cytosol. 3 hydroxyacyl Coa dehydratase   3R  3 hydroxyphenylpentanoyl CoA, encoded by WP_062596015.1.
- 3 Hydroxyphenylpentanoyl CoA + H2O -> 3 Hydroxy 5 phenylpentanoic acic + CoA + H+ in the cytosol. R hydroxy phenyl acyl CoA thioesterase  Phenyl C50, encoded by WP_062596294.1.
- 3 Hydroxy 5 phenylpentanoic acic + ATP + CoA -> 3 Hydroxyphenylpentanoyl CoA + AMP + Diphosphate in the cytosol. R 3 Hydroxyacid Acyl CoA Synthetase  Phenyl C50, encoded by WP_062595208.1.
- 3 Oxophenylhexanoyl CoA + H+ + NADPH <-> 3 Hydroxyphenylhexanoyl CoA + NADP+ in the cytosol. R  Hydroxyacyl CoANADP oxidoreductase, no gene assigned.
- 3 Hydroxyphenylhexanoyl CoA <-> H2O + Phenyl hexa 2 enoyl CoA in the cytosol. 3 hydroxyacyl Coa dehydratase   3R  3 hydroxyphenylhexanoyl CoA, encoded by WP_062596015.1.
- 3 Hydroxyphenylhexanoyl CoA + H2O -> 3 Hydroxy 6 phenylhexanoic acid + CoA + H+ in the cytosol. R hydroxy phenyl acyl CoA thioesterase  Phenyl C60, encoded by WP_062596294.1.
- 3 Hydroxy 6 phenylhexanoic acid + ATP + CoA -> 3 Hydroxyphenylhexanoyl CoA + AMP + Diphosphate in the cytosol. R 3 Hydroxyacid Acyl CoA Synthetase  Phenyl C60, encoded by WP_062595208.1.
- 3 hydroxydecanoic acid + ATP + CoA -> (R)-Hydroxydecanoyl-CoA + AMP + Diphosphate in the cytosol. R 3 Hydroxyacid Acyl CoA Synthetase  C100, encoded by WP_062595208.1 or WP_062596802.1.
- (R)-Hydroxydecanoyl-CoA <-> Trans-Dec-2-enoyl-CoA + H2O in the cytosol. 3 hydroxyacyl Coa dehydratase   3R  3 hydroxydecanoyl CoA, encoded by WP_062596015.1.
- (R)-Hydroxydecanoyl-CoA + H2O -> 3 hydroxydecanoic acid + CoA + H+ in the cytosol. R hydroxy acyl CoA thioesterase  C100, encoded by WP_062596294.1.
- 3 Hydroxy 4Z decenic acid + ATP + CoA -> 3 Hydroxy 4Z decenoyl CoA + AMP + Diphosphate in the cytosol. R 3 Hydroxyacid Acyl CoA Synthetase  C101, encoded by WP_062595208.1 or WP_062596802.1.
- 3 Hydroxy 4Z decenoyl CoA <-> 2 trans 4 cis decadienoyl CoA + H2O in the cytosol. 3 hydroxyacyl Coa dehydratase   R  3 hydroxy  4Z  decenyl CoA, encoded by WP_062596015.1.
- 3 Hydroxy 4Z decenoyl CoA + H2O -> 3 Hydroxy 4Z decenic acid + CoA + H+ in the cytosol. R hydroxy phenyl acyl CoA thioesterase  C101, encoded by WP_062596294.1.
- 3 Hydroxydodecanoic acid + ATP + CoA -> (R)-3-Hydroxydodecanoyl-CoA + AMP + Diphosphate in the cytosol. R 3 Hydroxyacid Acyl CoA Synthetase  C120, encoded by WP_062595208.1 or WP_062596802.1.
- (R)-3-Hydroxydodecanoyl-CoA <-> Trans-Dodec-2-enoyl-CoA + H2O in the cytosol. 3 hydroxyacyl Coa dehydratase   3R  3 hydroxydodecanoyl CoA, encoded by WP_062596015.1.
- (R)-3-Hydroxydodecanoyl-CoA + H2O -> 3 Hydroxydodecanoic acid + CoA + H+ in the cytosol. R hydroxy acyl CoA thioesterase  C120, encoded by WP_062596294.1.
- 3 Hydroxydodecanoic 5 en acid + ATP + CoA -> (R)-Hydroxydodecanoyl-5-en-CoA + AMP + Diphosphate in the cytosol. R 3 Hydroxyacid Acyl CoA Synthetase  C121, encoded by WP_062595208.1 or WP_062596802.1.
- (R)-Hydroxydodecanoyl-5-en-CoA <-> Trans cis dodedeca 2 5 dienoyl CoA + H2O in the cytosol. 3 hydroxyacyl Coa dehydratase   3R  3 hydroxy  5Z  dodedecenyl CoA, encoded by WP_062596015.1.
- (R)-Hydroxydodecanoyl-5-en-CoA + H2O -> 3 Hydroxydodecanoic 5 en acid + CoA + H+ in the cytosol. R hydroxy acyl CoA thioesterase  C121, encoded by WP_062596294.1.
- 3 Hydroxydodecanoic 6 en acid + ATP + CoA -> 3 hydroxy 6Z dodedecenyl CoA + AMP + Diphosphate in the cytosol. R 3 Hydroxyacid Acyl CoA Synthetase  C121d6, encoded by WP_062595208.1 or WP_062596802.1.
- 3 hydroxy 6Z dodedecenyl CoA <-> Trans cis dodedec 2 6 dienoyl CoA + H2O in the cytosol. 3 hydroxyacyl Coa dehydratase   R  3 hydroxy  6Z  dodedecenyl CoA, encoded by WP_062596015.1.
- 3 hydroxy 6Z dodedecenyl CoA + H2O -> 3 Hydroxydodecanoic 6 en acid + CoA + H+ in the cytosol. R hydroxy acyl CoA thioesterase  C121d6, encoded by WP_062596294.1.
- 3 Hydroxytetradecanoic acid + ATP + CoA -> (R)-3-hydroxytetradecanoyl-coa + AMP + Diphosphate in the cytosol. R 3 Hydroxyacid Acyl CoA Synthetase  C140, encoded by WP_062595208.1 or WP_062596802.1.
- (R)-3-hydroxytetradecanoyl-coa <-> H2O + Trans-Tetradec-2-enoyl-CoA in the cytosol. 3 hydroxyacyl Coa dehydratase   3R  3 hydroxytetradecanoyl CoA, encoded by WP_062596015.1.
- (R)-3-hydroxytetradecanoyl-coa + H2O -> 3 Hydroxytetradecanoic acid + CoA + H+ in the cytosol. R hydroxy acyl CoA thioesterase  C140, encoded by WP_062596294.1.
- 3 hydroxy cis myristol 7 en + ATP + CoA -> (R)-3-hydroxy-cis-myristol-7-eoyl-CoA + AMP + Diphosphate in the cytosol. R 3 Hydroxyacid Acyl CoA Synthetase  C141, encoded by WP_062595208.1 or WP_062596802.1.
- (R)-3-hydroxy-cis-myristol-7-eoyl-CoA <-> H2O + Trans cis tetradeca 2 7 dienoyl CoA in the cytosol. 3 hydroxyacyl Coa dehydratase   3R  3 hydroxy  7Z  tetradecenyl CoA, encoded by WP_062596015.1.
- (R)-3-hydroxy-cis-myristol-7-eoyl-CoA + H2O -> 3 hydroxy cis myristol 7 en + CoA + H+ in the cytosol. R hydroxy acyl CoA thioesterase  C141, encoded by WP_062596294.1.
- 3 hydroxy 5Z tetradecenic acid + ATP + CoA -> 3 hydroxy 5Z tetradecenyl CoA + AMP + Diphosphate in the cytosol. R 3 Hydroxyacid Acyl CoA Synthetase  C141, encoded by WP_062595208.1 or WP_062596802.1.
- 3 hydroxy 5Z tetradecenyl CoA <-> H2O + Trans cis tetradeca 2 5 dienoyl CoA in the cytosol. 3 hydroxyacyl Coa dehydratase   3R  3 hydroxy  5Z  tetradecenyl CoA, encoded by WP_062596015.1.
- 3 hydroxy 5Z tetradecenyl CoA + H2O -> 3 hydroxy 5Z tetradecenic acid + CoA + H+ in the cytosol. R hydroxy acyl CoA thioesterase  C141, encoded by WP_062596294.1.
- 3 hydroxy 5Z 8Z tetradecedienic acid + ATP + CoA -> 3 hydroxy 5Z 8Z tetradecedienyl CoA + AMP + Diphosphate in the cytosol. R 3 Hydroxyacid Acyl CoA Synthetase  C142, encoded by WP_062595208.1 or WP_062596802.1.
- 3 hydroxy 5Z 8Z tetradecedienyl CoA <-> H2O + Trans cis cis tetradec 2 5 8 trienoyl CoA in the cytosol. 3 hydroxyacyl Coa dehydratase   3R  3 hydroxy 5Z 8Z  tetradecedienyl CoA, encoded by WP_062596015.1.
- 3 hydroxy 5Z 8Z tetradecedienyl CoA + H2O -> 3 hydroxy 5Z 8Z tetradecedienic acid + CoA + H+ in the cytosol. R hydroxy acyl CoA thioesterase  C142, encoded by WP_062596294.1.
- 3 Hydroxyhexadecanoic acid + ATP + CoA -> 3 Hydroxyhexadecanoyl CoA + AMP + Diphosphate in the cytosol. R 3 Hydroxyacid Acyl CoA Synthetase  C160, encoded by WP_062595208.1 or WP_062596802.1.
- 3 Hydroxyhexadecanoyl CoA + H2O -> 3 Hydroxyhexadecanoic acid + CoA + H+ in the cytosol. R hydroxy acyl CoA thioesterase  C160, encoded by WP_062596294.1.
- 3 Hydroxypentanoic acid + ATP + CoA -> 3 Hydroxpypentoyl CoA + AMP + Diphosphate in the cytosol. R 3 Hydroxyacid Acyl CoA Synthetase  C50, encoded by WP_062595208.1 or WP_062596802.1.
- 3 Hydroxpypentoyl CoA + H2O -> 3 Hydroxypentanoic acid + CoA + H+ in the cytosol. R hydroxy acyl CoA thioesterase  C50, encoded by WP_062596294.1.
- 3 hydroxyhexanoic acid + ATP + CoA -> (R)-Hydroxyhexanoyl-CoA + AMP + Diphosphate in the cytosol. R 3 Hydroxyacid Acyl CoA Synthetase  C60, encoded by WP_062595208.1 or WP_062596802.1.
- (R)-Hydroxyhexanoyl-CoA <-> H2O + Trans-Hex-2-enoyl-CoA in the cytosol. 3 hydroxyacyl Coa dehydratase   3R  3 hydroxyhexanoyl CoA, encoded by WP_062596015.1.
- (R)-Hydroxyhexanoyl-CoA + H2O -> 3 hydroxyhexanoic acid + CoA + H+ in the cytosol. R hydroxy acyl CoA thioesterase  C60, encoded by WP_062596294.1.
- 3 hydroxyheptanoic acid + ATP + CoA -> 3 Hydroxyheptanoyl CoA + AMP + Diphosphate in the cytosol. R 3 Hydroxyacid Acyl CoA Synthetase  C70, encoded by WP_062595208.1 or WP_062596802.1.
- 3 Hydroxyheptanoyl CoA <-> H2O + Hep 2 enoyl CoA in the cytosol. 3 hydroxyacyl Coa dehydratase   3R  3 hydroxyheptanoyl CoA, encoded by WP_062596015.1.
- 3 Hydroxyheptanoyl CoA + H2O -> 3 hydroxyheptanoic acid + CoA + H+ in the cytosol. R hydroxy acyl CoA thioesterase  C70, encoded by WP_062596294.1.
- 3 hydroxynonanoic acid + ATP + CoA -> 3 Hydroxynonanoyl CoA + AMP + Diphosphate in the cytosol. R 3 Hydroxyacid Acyl CoA Synthetase  C90, encoded by WP_062595208.1 or WP_062596802.1.
- 3 Hydroxynonanoyl CoA <-> H2O + Nona 2 enoyl CoA in the cytosol. 3 hydroxyacyl Coa dehydratase   3R  3 hydroxynonanoyl CoA, encoded by WP_062596015.1.
- 3 Hydroxynonanoyl CoA + H2O -> 3 hydroxynonanoic acid + CoA + H+ in the cytosol. R hydroxy acyl CoA thioesterase  C90, encoded by WP_062596294.1.
- 3 Hydroxy 10 phenyldecanoic acid + ATP + CoA -> 3 Hydroxyphenyldecanoyl CoA + AMP + Diphosphate in the cytosol. R 3 Hydroxyacid Acyl CoA Synthetase  Phenyl C100, encoded by WP_062595208.1.
- 3 Hydroxyphenyldecanoyl CoA <-> H2O + Phenyl deca 2 enoyl CoA in the cytosol. 3 hydroxyacyl Coa dehydratase   3R  3 hydroxyphenyldecanoyl CoA, encoded by WP_062596015.1.
- 3 Hydroxyphenyldecanoyl CoA + H2O -> 3 Hydroxy 10 phenyldecanoic acid + CoA + H+ in the cytosol. R hydroxy phenyl acyl CoA thioesterase  Phenyl C100, encoded by WP_062596294.1.
- 3 Hydroxyphenylbutanoic acid + ATP + CoA -> 3 Hydroxyphenylbutanoyl CoA + AMP + Diphosphate in the cytosol. R 3 Hydroxyacid Acyl CoA Synthetase  Phenyl C40, encoded by WP_062595208.1.
- 3 Hydroxyphenylbutanoyl CoA <-> H2O + 4 Phenyl but 2 enoyl CoA in the cytosol. 3 hydroxyacyl Coa dehydratase   3R  3 hydroxyphenylbutanoyl CoA, encoded by WP_062596015.1.
- 3 Hydroxyphenylbutanoyl CoA + H2O -> 3 Hydroxyphenylbutanoic acid + CoA + H+ in the cytosol. R hydroxy phenyl acyl CoA thioesterase  Phenyl C40, encoded by WP_062596294.1.
- 3 Hydroxy 7 phenylheptanoic acid + ATP + CoA -> 3 Hydroxyphenylheptanoyl CoA + AMP + Diphosphate in the cytosol. R 3 Hydroxyacid Acyl CoA Synthetase  Phenyl C70, encoded by WP_062595208.1.
- 3 Hydroxyphenylheptanoyl CoA <-> H2O + Phenyl hepta 2 enoyl CoA in the cytosol. 3 hydroxyacyl Coa dehydratase   3R  3 hydroxyphenylheptanoyl CoA, encoded by WP_062596015.1.
- 3 Hydroxyphenylheptanoyl CoA + H2O -> 3 Hydroxy 7 phenylheptanoic acid + CoA + H+ in the cytosol. R hydroxy phenyl acyl CoA thioesterase  Phenyl C70, encoded by WP_062596294.1.
- 3 Hydroxy 8 phenyloctanoic acid + ATP + CoA -> 3 Hydroxyphenyloctanoyl CoA + AMP + Diphosphate in the cytosol. R 3 Hydroxyacid Acyl CoA Synthetase  Phenyl C80, encoded by WP_062595208.1.
- 3 Hydroxyphenyloctanoyl CoA <-> H2O + Phenyl octa 2 enoyl CoA in the cytosol. 3 hydroxyacyl Coa dehydratase   3R  3 hydroxyphenyloctanoyl CoA, encoded by WP_062596015.1.
- 3 Hydroxyphenyloctanoyl CoA + H2O -> 3 Hydroxy 8 phenyloctanoic acid + CoA + H+ in the cytosol. R hydroxy phenyl acyl CoA thioesterase  Phenyl C80, encoded by WP_062596294.1.
- 3 Hydroxy 9 phenylnonanoic acid + ATP + CoA -> 3 Hydroxyphenylnonanoyl CoA + AMP + Diphosphate in the cytosol. R 3 Hydroxyacid Acyl CoA Synthetase  Phenyl C90, encoded by WP_062595208.1.
- 3 Hydroxyphenylnonanoyl CoA <-> H2O + Phenyl nona 2 enoyl CoA in the cytosol. 3 hydroxyacyl Coa dehydratase   3R  3 hydroxyphenylnonanoyl CoA, encoded by WP_062596015.1.
- 3 Hydroxyphenylnonanoyl CoA + H2O -> 3 Hydroxy 9 phenylnonanoic acid + CoA + H+ in the cytosol. R hydroxy phenyl acyl CoA thioesterase  Phenyl C90, encoded by WP_062596294.1.
- 3 Hydroxy 4 acetylthiobutanoic acid + ATP + CoA -> 3 Hydroxy 4 acetylthiobutanyl CoA + AMP + Diphosphate in the cytosol. R 3 Hydroxyacid Acyl CoA Synthetase  Acetylthio C40, encoded by WP_062595208.1.
- 3 Hydroxy 4 acetylthiobutanyl CoA + H2O -> 3 Hydroxy 4 acetylthiobutanoic acid + CoA + H+ in the cytosol. R hydroxy acetylthio acyl CoA thioesterase  Acetylthio C40, encoded by WP_062596294.1.
- 3 Hydroxy 6acetylthiohexanoic acid + ATP + CoA -> 3 Hydroxy 6 acetylthiohexanoyl CoA + AMP + Diphosphate in the cytosol. R 3 Hydroxyacid Acyl CoA Synthetase  Acetylthio C60, encoded by WP_062595208.1.
- 3 Hydroxy 6 acetylthiohexanoyl CoA <-> 6 acetylthiohex 2 enoyl CoA + H2O in the cytosol. 3 hydroxyacyl Coa dehydratase   3R  3 hydroxy 6 acetylthiohexanoyl CoA, encoded by WP_062596015.1.
- 3 Hydroxy 6 acetylthiohexanoyl CoA + H2O -> 3 Hydroxy 6acetylthiohexanoic acid + CoA + H+ in the cytosol. R hydroxy acetylthio acyl CoA thioesterase  Acetylthio C60, encoded by WP_062596294.1.

Genes: WP_062595208.1, WP_062596802.1, WP_062596015.1, WP_062596294.1

Subsystem: PHAs Metabolism